Folate biosynthesis in an organism or community that the file does not name
Subsystem of 1496.4688.PATRIC.KEGGprot.bhi (csbl/cdifficile_diet_interactions), a genome-scale metabolic model of an organism or community that the file does not name. It holds 12 reactions and 18 genes.
The model file names no subsystems; reactions are grouped by the subsystem or pathway that their identifiers have in BiGG, VMH, KEGG or MetaCyc, so a group may be only a fragment of its pathway.
Gene identifiers with a prefix, such as tphg:FUT81_11845, appear to be sequence matches in KEGG and can belong to other species.

reaction | equation | compartment | EC | gene rule | PMID
Molybdenum Cofactor Biosynthesis Protein 1 | H2O + GTP → 8-amino-2,12,12-trihydroxy-4,4a,5a,6,9,10,11,11a,12,12a-decahydro-[1,3,2]dioxaphosphinino[4',5':5,6]pyrano[3,2-g]pteridine 2-oxide + PPi + H+ | cytosol | 4.1.99.18 | tphg:FUT81_11845 or cdf:CD630_17130 or mev:Metev_1605 or tba:TERMP_00930 | -
Gtp 8,9-Hydrolase | H2O + GTP → Formamidopyrimidine nucleoside triphosphate + H+ | cytosol | 3.5.4.16 | ccoc:CCON33237_0885 or fva:FV113G1_34140 or cdf:CD630_14490 | -
Formamidopyrimidine Nucleoside Triphosphate Amidohydrolase | H2O + Formamidopyrimidine nucleoside triphosphate ⇌ 2,5-Diaminopyrimidine nucleoside triphosphate + Formate + H+ | cytosol | 3.5.4.16 | ccoc:CCON33237_0885 or fva:FV113G1_34140 or cdf:CD630_14490 | -
2,5-Diaminopyrimidine Nucleoside Triphosphate Mutase | 2,5-Diaminopyrimidine nucleoside triphosphate ⇌ 2,5-Diamino-6-(5'-triphosphoryl-3',4'-trihydroxy-2'-oxopentyl)- amino-4-oxopyrimidine | cytosol | 3.5.4.16 | ccoc:CCON33237_0885 or fva:FV113G1_34140 or cdf:CD630_14490 | -
2-Amino-4-Hydroxy-6-(Erythro-1,2,3-Trihydroxypropyl) Dihydropteridine Triphosphate Hydrolase | 2,5-Diamino-6-(5'-triphosphoryl-3',4'-trihydroxy-2'-oxopentyl)- amino-4-oxopyrimidine → 7,8-Dihydroneopterin 3'-triphosphate + H2O | cytosol | 3.5.4.16 | ccoc:CCON33237_0885 or fva:FV113G1_34140 or cdf:CD630_14490 | -
2-Amino-4-Hydroxy-6-(Erythro-1,2,3-Trihydroxypropyl) Dihydropteridine Triphosphate Phosphohydrolase (Alkaline Optimum) | 3 H2O + 7,8-Dihydroneopterin 3'-triphosphate → 3 Phosphate + 2 H+ + Dihydroneopterin | cytosol | 3.1.3.1 | llm:llmg_1854 or pmo:Pmob_1448 | -
Dihydroneopterin Aldolase | Dihydroneopterin ⇌ 6-hydroxymethyl dihydropterin + Glycolaldehyde | cytosol | 4.1.2.25 | cdf:CD630_14510 | -
2-amino-4-hydroxy-6-hydroxymethyldihydropteridine diphosphokinase | ATP + 6-hydroxymethyl dihydropterin ⇌ 2-Amino-4-hydroxy-6-hydroxymethyl-7-8-dihydropteridinediphosphate + AMP + 2 H+ | cytosol | 2.7.6.3 | cdf:CD630_14520 | -
(2-amino-4-hydroxy-7,8-dihydropteridin-6-yl)methyl-diphosphate:4-aminobenzoate 2-amino-4-hydroxydihydropteridine-6-methenyltransferase | ABEE + 2-Amino-4-hydroxy-6-hydroxymethyl-7-8-dihydropteridinediphosphate → PPi + Dihydropteroate | cytosol | 2.5.1.15 | pdc:CDIF630_01614 | -
7,8-dihydrofolate synthetase | Dihydropteroate + ATP + L-Glutamate → ADP + Phosphate + H+ + Dihydrofolate | cytosol | 6.3.2.12, 6.3.2.17 | erm:EYR00_09860 or cdf:CD630_32530 | -
Aminodeoxychorismate Synthase | L-Glutamine + Chorismate ⇌ L-Glutamate + ADC | cytosol | 2.6.1.85 | cdf:CD630_14450 or cdc:CD196_1318 | -
Aminodeoxychorismate Lyase | ADC → ABEE + Pyruvate + H+ | cytosol | 4.1.3.38 | cdf:CD630_14470 or cst:CLOST_1762 | -

Genes: tphg:FUT81_11845, cdf:CD630_17130, mev:Metev_1605, tba:TERMP_00930, cdf:CD630_14510, cdf:CD630_14520, cdf:CD630_14470, cst:CLOST_1762, ccoc:CCON33237_0885, fva:FV113G1_34140, cdf:CD630_14490, llm:llmg_1854, pmo:Pmob_1448, erm:EYR00_09860, cdf:CD630_32530, cdf:CD630_14450, cdc:CD196_1318, pdc:CDIF630_01614